Cardiolipin Biosynthesis CL(18:1(11Z)/22:5(4Z,7Z,10Z,13Z,16Z)/18:1(11Z)/22:5(7Z,10Z,13Z,16Z,19Z)) (SMP0078956, PW079972)

Organism: Bos taurus
Category: Metabolic

Description
Cardiolipin (CL) is an important component of the inner mitochondrial membrane where it constitutes about 20% of the total lipid composition. It is essential for the optimal function of numerous enzymes that are involved in mitochondrial energy metabolism. (Wikipedia) Cardiolipin biosynthesis occurs mainly in the mitochondria, but there also exists an alternative synthesis route for CDP-diacylglycerol that takes place in the endoplasmic reticulum. This second route may supplement this pathway. All membrane-localized enzymes are coloured dark green in the image. First, dihydroxyacetone phosphate (or glycerone phosphate) from glycolysis is used by the cytosolic enzyme glycerol-3-phosphate dehydrogenase [NAD(+)] to synthesize sn-glycerol 3-phosphate. Second, the mitochondrial outer membrane enzyme glycerol-3-phosphate acyltransferase esterifies an acyl-group to the sn-1 position of sn-glycerol 3-phosphate to form 1-acyl-sn-glycerol 3-phosphate (lysophosphatidic acid or LPA). Third, the enzyme 1-acyl-sn-glycerol-3-phosphate acyltransferase converts LPA into phosphatidic acid (PA or 1,2-diacyl-sn-glycerol 3-phosphate) by esterifying an acyl-group to the sn-2 position of the glycerol backbone. PA is then transferred to the inner mitochondrial membrane to continue cardiolipin synthesis. Fourth, magnesium-dependent phosphatidate cytidylyltransferase catalyzes the conversion of PA into CDP-diacylglycerol. Fifth, CDP-diacylglycerol--glycerol-3-phosphate 3-phosphatidyltransferase synthesizes phosphatidylglycerophosphate (PGP). Sixth, phosphatidylglycerophosphatase and protein-tyrosine phosphatase dephosphorylates PGP to form phosphatidylglycerol (PG). Last, cardiolipin synthase catalyzes the synthesis of cardiolipin by transferring a phosphatidyl group from a second CDP-diacylglycerol to PG. It requires a divalent metal cation cofactor.

Reactions and transport
1. NADH + Dihydroxyacetone phosphate + Hydrogen Ion => NAD + Glycerol 3-phosphate; catalysed by Glycerol-3-phosphate dehydrogenase [NAD(+)], cytoplasmic (GPD1)
2. Glycerol 3-phosphate + cis-Vaccenoyl-CoA => Coenzyme A + LPA(18:1(11Z)/0:0); catalysed by Dihydroxyacetone phosphate acyltransferase (GNPAT)
3. Osbondoyl-CoA + LPA(18:1(11Z)/0:0) => Coenzyme A + PA(18:1(11Z)/22:5(4Z,7Z,10Z,13Z,16Z)); catalysed by 1-acyl-sn-glycerol-3-phosphate acyltransferase delta (AGPAT4)
4. Transport: PA(18:1(11Z)/22:5(4Z,7Z,10Z,13Z,16Z)) [Mitochondrial Outer Membrane] => PA(18:1(11Z)/22:5(4Z,7Z,10Z,13Z,16Z)) [Mitochondrial Inner Membrane]
5. Cytidine triphosphate + PA(18:1(11Z)/22:5(4Z,7Z,10Z,13Z,16Z)) => CDP-DG(18:1(11Z)/22:5(4Z,7Z,10Z,13Z,16Z)) + Pyrophosphate; catalysed by Phosphatidate cytidylyltransferase 2 (CDS2); EC 2.7.7.41
6. CDP-DG(18:1(11Z)/22:5(4Z,7Z,10Z,13Z,16Z)) + Glycerol 3-phosphate => Cytidine monophosphate + PGP(18:1(11Z)/22:5(4Z,7Z,10Z,13Z,16Z)); catalysed by CDP-diacylglycerol--glycerol-3-phosphate 3-phosphatidyltransferase, mitochondrial (PGS1); EC 2.7.8.5
7. Water + PGP(18:1(11Z)/22:5(4Z,7Z,10Z,13Z,16Z)) => PG(18:1(11Z)/22:5(4Z,7Z,10Z,13Z,16Z)) + Phosphate; catalysed by Protein tyrosine phosphatase, mitochondrial 1 (PTPMT1)
8. PG(18:1(11Z)/22:5(4Z,7Z,10Z,13Z,16Z)) + CDP-DG(18:1(11Z)/22:5(7Z,10Z,13Z,16Z,19Z)) => Cytidine monophosphate + CL(18:1(11Z)/22:5(4Z,7Z,10Z,13Z,16Z)/18:1(11Z)/22:5(7Z,10Z,13Z,16Z,19Z)); catalysed by CRLS1 protein (CRLS1)

Linked pathways
Glycolysis via Dihydroxyacetone phosphate

Proteins
Glycerol-3-phosphate dehydrogenase [NAD(+)], cytoplasmic (GPD1, Q5EA88); Phosphatidate cytidylyltransferase 2 (CDS2, A0JNC1); Dihydroxyacetone phosphate acyltransferase (GNPAT, A4IF87); CDP-diacylglycerol--glycerol-3-phosphate 3-phosphatidyltransferase, mitochondrial (PGS1, Q2KJ28); CRLS1 protein (CRLS1, A5PJS7); Protein tyrosine phosphatase, mitochondrial 1 (PTPMT1, Q2NKZ7); 1-acyl-sn-glycerol-3-phosphate acyltransferase delta (AGPAT4, Q5E9R2)

Metabolites
CDP-DG(18:1(11Z)/22:5(4Z,7Z,10Z,13Z,16Z)); CDP-DG(18:1(11Z)/22:5(7Z,10Z,13Z,16Z,19Z)); CL(18:1(11Z)/22:5(4Z,7Z,10Z,13Z,16Z)/18:1(11Z)/22:5(7Z,10Z,13Z,16Z,19Z)); Coenzyme A; Cytidine monophosphate; Cytidine triphosphate; Dihydroxyacetone phosphate; Glycerol 3-phosphate; Hydrogen Ion; LPA(18:1(11Z)/0:0); NAD; NADH; Osbondoyl-CoA; PA(18:1(11Z)/22:5(4Z,7Z,10Z,13Z,16Z)); PG(18:1(11Z)/22:5(4Z,7Z,10Z,13Z,16Z)); PGP(18:1(11Z)/22:5(4Z,7Z,10Z,13Z,16Z)); Phosphate; Pyrophosphate; Water; cis-Vaccenoyl-CoA